Valine, leucine and isoleucine degradation in Massilia sp. WF1
Subsystem of 1406431.0 (lanl/friendlyNets), a genome-scale metabolic model of Massilia sp. WF1. It holds 20 reactions and 18 genes.
The model file names no subsystems; reactions are grouped by the subsystem or pathway that their identifiers have in BiGG, VMH, KEGG or MetaCyc, so a group may be only a fragment of its pathway.

reaction | equation | compartment | EC | gene rule | PMID
(2S,3S)-3-hydroxy-2-methylbutanoyl-CoA:NAD+ oxidoreductase | 2-methyl-3-hydroxy-butyryl-CoA + NAD ⇌ 2-Methylacetoacetyl-CoA + NADH + H+ | cytosol | 1.1.1.178, 1.1.1.35 | WP_047825631.1 or WP_047826907.1 or WP_047825093.1 | -
acetyl-CoA:propanoyl-CoA 2-C-acetyltransferase | Acetyl-CoA + Propionyl-CoA ⇌ CoA + 2-Methylacetoacetyl-CoA | cytosol | 2.3.1.16, 2.3.1.9 | WP_047821368.1 or WP_047826876.1 | -
2-methylpropanoyl-CoA:enzyme N6-(dihydrolipoyl)lysine S-(2-methylpropanoyl)transferase | Dihydrolipoamide + Isobutyryl-CoA ⇌ CoA + S-(2-Methylpropionyl)-dihydrolipoamide | cytosol | 2.3.1.168 | WP_047825250.1 | -
rxn07431 | Lipoamide + 2-Methyl-1-hydroxypropyl-TPP ⇌ TPP + S-(2-Methylpropionyl)-dihydrolipoamide | cytosol | 1.2.4.4 | WP_047825416.1 and WP_047825249.1 | -
rxn07434 | 3MOP + TPP + H+ → 2-Methyl-1-hydroxybutyl-TPP + CO2 | cytosol | 1.2.4.4 | WP_047825416.1 and WP_047825249.1 | -
rxn07435 | Lipoamide + 2-Methyl-1-hydroxybutyl-TPP ⇌ S-(2-Methylbutanoyl)-dihydrolipoamide-E + TPP | cytosol | 1.2.4.4 | WP_047825416.1 and WP_047825249.1 | -
rxn07433 | 3-Methyl-1-hydroxybutyl-TPP + Lipoamide ⇌ S-(3-Methylbutanoyl)-dihydrolipoamide-E + TPP | cytosol | 1.2.4.4 | WP_047825416.1 and WP_047825249.1 | -
rxn07430 | TPP + H+ + 3-Methyl-2-oxobutanoate → CO2 + 2-Methyl-1-hydroxypropyl-TPP | cytosol | 1.2.4.4 | WP_047825416.1 and WP_047825249.1 | -
rxn07432 | TPP + H+ + 4MOP → CO2 + 3-Methyl-1-hydroxybutyl-TPP | cytosol | 1.2.4.4 | WP_047825416.1 and WP_047825249.1 | -
3-methylbutanoyl-CoA:enzyme N6-(dihydrolipoyl)lysine S-(3-methylbutanoyl)transferase | Dihydrolipoamide + Isovaleryl-CoA ⇌ CoA + S-(3-Methylbutanoyl)-dihydrolipoamide-E | cytosol | 2.3.1.168 | WP_047825250.1 | -
(S)-2-methylbutanoyl-CoA:enzyme N6-(dihydrolipoyl)lysine S-(2-methylbutanoyl)transferase | 2-Methylbutyryl-CoA + Dihydrolipoamide ⇌ CoA + S-(2-Methylbutanoyl)-dihydrolipoamide-E | cytosol | 2.3.1.168 | WP_047825250.1 | -
L-Isoleucine:2-oxoglutarate aminotransferase | L-Isoleucine + 2-Oxoglutarate ⇌ L-Glutamate + 3MOP | cytosol | 2.6.1.42 | WP_047825559.1 | -
L-Valine:2-oxoglutarate aminotransferase | 2-Oxoglutarate + L-Valine ⇌ L-Glutamate + 3-Methyl-2-oxobutanoate | cytosol | 2.6.1.42, 2.6.1.6 | WP_047825559.1 | -
L-Leucine:2-oxoglutarate aminotransferase | 2-Oxoglutarate + L-Leucine ⇌ 4MOP + L-Glutamate | cytosol | 2.6.1.42, 2.6.1.6, 2.6.1.67 | WP_047825559.1 | -
(S)-3-Hydroxyisobutyryl-CoA hydro-lyase | Methacrylyl-CoA + H2O ⇌ (S)-3-Hydroxyisobutyryl-CoA | cytosol | 4.2.1.17 | WP_047825631.1 or WP_047825093.1 or WP_047825725.1 or WP_047822814.1 or WP_047826606.1 or WP_047826875.1 | -
(2S,3S)-3-Hydroxy-2-methylbutanoyl-CoA hydro-liase | 2-methyl-3-hydroxy-butyryl-CoA ⇌ Tiglyl-CoA + H2O | cytosol | 4.2.1.17 | WP_047825631.1 or WP_047825093.1 or WP_047825725.1 or WP_047822814.1 or WP_047826606.1 or WP_047826875.1 | -
3-Methylbutanoyl-CoA:(acceptor) 2,3-oxidoreductase | Dimethylacryloyl-CoA + FADH2 → Isovaleryl-CoA + FAD + H+ | cytosol | 1.3.8.4, 1.3.99.10, 1.3.99.3 | WP_047821364.1 | -
L-Alanine:3-oxopropanoate aminotransferase | 3-Oxo-2-methylpropanoate + L-Alanine ⇌ L-3-Amino-isobutyrate + Pyruvate | cytosol | 2.6.1.18 | WP_047825808.1 or WP_047824561.1 | -
(R)-Methylmalonyl-CoA CoA-carbonylmutase | L-methylmalonyl-CoA ⇌ Succinyl-CoA | cytosol | 5.4.99.2 | WP_052234237.1 | -
3-Methylcrotonoyl-CoA:carbon-dioxide ligase (ADP-forming) | ATP + H2CO3 + Dimethylacryloyl-CoA → 3-Methylglutaconyl-CoA + ADP + Phosphate + H+ | cytosol | 6.4.1.4 | WP_047826515.1 | -